KBase model GCF_001586255.1: Reactions with no subsystem (part 2 of 2)
Organism: Zhongshania aliphaticivorans
204 reactions and 238 genes.

- 4-methyl-3-hydroxy-hexanoyl-ACP -> H2O + 4-methyl-trans-hex-2-enoyl-ACP in the cytosol. 4-methyl-3-hydroxy-hexanoyl-ACP hydro-lyase (EC 4.2.1.0), no gene assigned.
- NADPH + H+ + 4-methyl-trans-hex-2-enoyl-ACP -> NADP + 4-methyl-hexanoyl-ACP in the cytosol. 4-methyl-trans-hex-2-enoyl-ACP:NADP+ oxidoreductase (A-specific) (EC 1.3.1.0), no gene assigned.
- Malonyl-acyl-carrierprotein- + 4-methyl-hexanoyl-ACP -> CO2 + ACP + 6-methyl-3-oxo-octanoyl-ACP in the cytosol. 4-methyl-hexanoyl-ACP:malonyl-[acyl-carrier-protein] C-acyltransferase (decarboxylating) (EC 2.3.1.0), encoded by AZF00_RS06700 and fabF [AZF00_RS09515] and AZF00_RS00575 and AZF00_RS06795.
- NADPH + H+ + 6-methyl-3-oxo-octanoyl-ACP <-> NADP + 6-methyl-3-hydroxy-octanoyl-ACP in the cytosol. 6-methyl-3-oxo-octanoyl-ACP:NADP+ oxidoreductase (EC 1.1.1.0), encoded by AZF00_RS16660 and AZF00_RS12060 and AZF00_RS14015 and AZF00_RS11260 and AZF00_RS05330 and AZF00_RS12915 and fabG [AZF00_RS09525] and AZF00_RS13235 and AZF00_RS12845 and AZF00_RS11410 and AZF00_RS02610 and AZF00_RS06245 and AZF00_RS13560 and AZF00_RS11440 and AZF00_RS17850 and AZF00_RS14010 and AZF00_RS03990 and AZF00_RS03850 and AZF00_RS02525 and AZF00_RS01770 and AZF00_RS13190 and AZF00_RS04075 and AZF00_RS07095 and AZF00_RS10805 and AZF00_RS09860 and AZF00_RS07065 and AZF00_RS12930 and AZF00_RS12865.
- 6-methyl-3-hydroxy-octanoyl-ACP -> H2O + 6-methyl-trans-oct-2-enoyl-ACP in the cytosol. 6-methyl-3-hydroxy-octanoyl-ACP hydro-lyase (EC 4.2.1.0), no gene assigned.
- NADH + H+ + 6-methyl-trans-oct-2-enoyl-ACP -> NAD + 6-methyl-octanoyl-ACP in the cytosol. 6-methyl-trans-oct-2-enoyl-ACP:NAD+ oxidoreductase (A-specific) (EC 1.3.1.0), no gene assigned.
- Malonyl-acyl-carrierprotein- + 6-methyl-octanoyl-ACP -> CO2 + ACP + 8-methyl-3-oxo-decanoyl-ACP in the cytosol. 6-methyl-octanoyl-ACP:malonyl-[acyl-carrier-protein] C-acyltransferase (decarboxylating) (EC 2.3.1.0), encoded by AZF00_RS06700 and fabF [AZF00_RS09515] and AZF00_RS00575 and AZF00_RS06795.
- NADPH + H+ + 8-methyl-3-oxo-decanoyl-ACP <-> NADP + 8-methyl-3-hydroxy-decanoyl-ACP in the cytosol. 8-methyl-3-oxo-decanoyl-ACP:NADP+ oxidoreductase (EC 1.1.1.0), encoded by AZF00_RS16660 and AZF00_RS12060 and AZF00_RS14015 and AZF00_RS11260 and AZF00_RS05330 and AZF00_RS12915 and fabG [AZF00_RS09525] and AZF00_RS13235 and AZF00_RS12845 and AZF00_RS11410 and AZF00_RS02610 and AZF00_RS06245 and AZF00_RS13560 and AZF00_RS11440 and AZF00_RS14010 and AZF00_RS17850 and AZF00_RS03990 and AZF00_RS03850 and AZF00_RS02525 and AZF00_RS01770 and AZF00_RS13190 and AZF00_RS04075 and AZF00_RS07095 and AZF00_RS10805 and AZF00_RS09860 and AZF00_RS07065 and AZF00_RS12930 and AZF00_RS12865.
- 8-methyl-3-hydroxy-decanoyl-ACP -> H2O + 8-methyl-trans-dec-2-enoyl-ACP in the cytosol. 8-methyl-3-hydroxy-decanoyl-ACP hydro-lyase (EC 4.2.1.0), no gene assigned.
- NADH + H+ + 8-methyl-trans-dec-2-enoyl-ACP -> NAD + 8-methyl-decanoyl-ACP in the cytosol. 8-methyl-trans-dec-2-enoyl-ACP:NAD+ oxidoreductase (A-specific) (EC 1.3.1.0), no gene assigned.
- Malonyl-acyl-carrierprotein- + 8-methyl-decanoyl-ACP -> CO2 + ACP + 10-methyl-3-oxo-dodecanoyl-ACP in the cytosol. 8-methyl-decanoyl-ACP:malonyl-[acyl-carrier-protein] C-acyltransferase (decarboxylating) (EC 2.3.1.0), encoded by AZF00_RS00575 and fabF [AZF00_RS09515] and AZF00_RS06700 and AZF00_RS06795.
- NADPH + H+ + 10-methyl-3-oxo-dodecanoyl-ACP <-> NADP + 10-methyl-3-hydroxy-dodecanoyl-ACP in the cytosol. 10-methyl-3-oxo-dodecanoyl-ACP:NADP+ oxidoreductase (EC 1.1.1.0), encoded by AZF00_RS16660 and AZF00_RS12060 and AZF00_RS14015 and AZF00_RS11260 and AZF00_RS05330 and AZF00_RS12915 and fabG [AZF00_RS09525] and AZF00_RS13235 and AZF00_RS12845 and AZF00_RS11410 and AZF00_RS02610 and AZF00_RS06245 and AZF00_RS13560 and AZF00_RS11440 and AZF00_RS17850 and AZF00_RS14010 and AZF00_RS03990 and AZF00_RS03850 and AZF00_RS02525 and AZF00_RS01770 and AZF00_RS13190 and AZF00_RS04075 and AZF00_RS07095 and AZF00_RS10805 and AZF00_RS09860 and AZF00_RS07065 and AZF00_RS12930 and AZF00_RS12865.
- 10-methyl-3-hydroxy-dodecanoyl-ACP -> H2O + 10-methyl-trans-dodec-2-enoyl-ACP in the cytosol. 10-methyl-3-hydroxy-dodecanoyl-ACP hydro-lyase (EC 4.2.1.0), no gene assigned.
- NADPH + H+ + 10-methyl-trans-dodec-2-enoyl-ACP -> NADP + 10-methyl-dodecanoyl-ACP in the cytosol. 10-methyl-trans-dodec-2-enoyl-ACP:NADP+ oxidoreductase (A-specific) (EC 1.3.1.0), no gene assigned.
- Malonyl-acyl-carrierprotein- + 10-methyl-dodecanoyl-ACP -> CO2 + ACP + 12-methyl-3-oxo-tetra-decanoyl-ACP in the cytosol. 10-methyl-dodecanoyl-ACP:malonyl-[acyl-carrier-protein] C-acyltransferase (decarboxylating) (EC 2.3.1.0), encoded by AZF00_RS06700 and fabF [AZF00_RS09515] and AZF00_RS00575 and AZF00_RS06795.
- NADPH + H+ + 12-methyl-3-oxo-tetra-decanoyl-ACP <-> NADP + 12-methyl-3-hydroxy-tetra-decanoyl-ACP in the cytosol. 12-methyl-3-oxo-tetra-decanoyl-ACP:NADP+ oxidoreductase (EC 1.1.1.0), encoded by AZF00_RS16660 and AZF00_RS12060 and AZF00_RS14015 and AZF00_RS11260 and AZF00_RS05330 and AZF00_RS12915 and fabG [AZF00_RS09525] and AZF00_RS13235 and AZF00_RS12845 and AZF00_RS11410 and AZF00_RS02610 and AZF00_RS06245 and AZF00_RS13560 and AZF00_RS11440 and AZF00_RS17850 and AZF00_RS14010 and AZF00_RS03990 and AZF00_RS02525 and AZF00_RS03850 and AZF00_RS01770 and AZF00_RS13190 and AZF00_RS04075 and AZF00_RS07095 and AZF00_RS10805 and AZF00_RS09860 and AZF00_RS07065 and AZF00_RS12930 and AZF00_RS12865.
- 12-methyl-3-hydroxy-tetra-decanoyl-ACP -> H2O + 12-methyl-trans-tetra-dec-2-enoyl-ACP in the cytosol. 12-methyl-3-hydroxy-tetra-decanoyl-ACP hydro-lyase (EC 4.2.1.0), no gene assigned.
- NADH + H+ + 12-methyl-trans-tetra-dec-2-enoyl-ACP -> NAD + 12-methyl-tetra-decanoyl-ACP in the cytosol. 12-methyl-trans-tetra-dec-2-enoyl-ACP:NAD+ oxidoreductase (A-specific) (EC 1.3.1.0), no gene assigned.
- Malonyl-acyl-carrierprotein- + 12-methyl-tetra-decanoyl-ACP -> CO2 + ACP + 14-methyl-3-oxo-hexa-decanoyl-ACP in the cytosol. 12-methyl-tetra-decanoyl-ACP:malonyl-[acyl-carrier-protein] C-acyltransferase (decarboxylating) (EC 2.3.1.0), encoded by AZF00_RS00575 and fabF [AZF00_RS09515] and AZF00_RS06700 and AZF00_RS06795.
- NADPH + H+ + 14-methyl-3-oxo-hexa-decanoyl-ACP <-> NADP + 14-methyl-3-hydroxy-hexa-decanoyl-ACP in the cytosol. 14-methyl-3-oxo-hexa-decanoyl-ACP:NADP+ oxidoreductase (EC 1.1.1.0), encoded by AZF00_RS16660 and AZF00_RS12060 and AZF00_RS14015 and AZF00_RS11260 and AZF00_RS05330 and AZF00_RS12915 and fabG [AZF00_RS09525] and AZF00_RS13235 and AZF00_RS12845 and AZF00_RS11410 and AZF00_RS02610 and AZF00_RS06245 and AZF00_RS13560 and AZF00_RS11440 and AZF00_RS14010 and AZF00_RS17850 and AZF00_RS03990 and AZF00_RS02525 and AZF00_RS03850 and AZF00_RS01770 and AZF00_RS13190 and AZF00_RS04075 and AZF00_RS07095 and AZF00_RS10805 and AZF00_RS09860 and AZF00_RS07065 and AZF00_RS12930 and AZF00_RS12865.
- 14-methyl-3-hydroxy-hexa-decanoyl-ACP -> H2O + 14-methyl-trans-hexa-dec-2-enoyl-ACP in the cytosol. 14-methyl-3-hydroxy-hexa-decanoyl-ACP hydro-lyase (EC 4.2.1.0), no gene assigned.
- NADH + H+ + 14-methyl-trans-hexa-dec-2-enoyl-ACP -> NAD + 14-methyl-hexa-decanoyl-ACP in the cytosol. 14-methyl-trans-hexa-dec-2-enoyl-ACP:NAD+ oxidoreductase (A-specific) (EC 1.3.1.0), no gene assigned.
- Citrate <-> Isocitrate in the cytosol. citrate hydroxymutase (EC 4.2.1.3), encoded by acnA [AZF00_RS11885] and acnB [AZF00_RS10165]. KEGG R01324.
- H2O + Cyanate -> Carbamate in the cytosol. carbamate hydro-lyase (EC 4.2.1.104), encoded by cynS [AZF00_RS15265]. KEGG R07315.
- -> DNA replication in the cytosol. DNA replication, encoded by AZF00_RS16940 and ligA [AZF00_RS10610] and parE [AZF00_RS00710] and topA [AZF00_RS07815] and AZF00_RS04665 and dnaE [AZF00_RS12420] and smc [AZF00_RS10620] and gyrB [AZF00_RS18725] and parC [AZF00_RS03535] and dnaN [AZF00_RS18715] and dnaG [AZF00_RS13755] and AZF00_RS06470 and dnaA [AZF00_RS18710] and scpB [AZF00_RS10005] and holA [AZF00_RS15005] and dnaX [AZF00_RS07695] and AZF00_RS10010 and gyrA [AZF00_RS06520] and AZF00_RS09495 and ssb [AZF00_RS02280] and uvrD [AZF00_RS18100] and hda [AZF00_RS05150].
- Isopentenyldiphosphate + all-trans-Heptaprenyl diphosphate -> PPi + H+ + Farnesylfarnesylgeraniol in the cytosol. rxn12008 (EC 2.5.1.-), encoded by AZF00_RS02325. KEGG R05611.
- H2O + gly-asp-L <-> Glycine + L-Aspartate in the cytosol. aminopeptidase (EC 3.4.13.18), encoded by (map [AZF00_RS12500] and map [AZF00_RS01785]) or AZF00_RS11175 or pepN [AZF00_RS06910].
- H2O + Gly-Phe <-> Glycine + L-Phenylalanine in the cytosol. Gly-Phe aminopeptidase (EC 3.4.11.2), encoded by (map [AZF00_RS12500] and map [AZF00_RS01785]) or AZF00_RS11175 or pepN [AZF00_RS06910].
- H2O + L-alanylglycine <-> Glycine + L-Alanine in the cytosol. aminopeptidase (EC 3.4.13.18), encoded by (map [AZF00_RS12500] and map [AZF00_RS01785]) or AZF00_RS11175 or pepN [AZF00_RS06910].
- H2O + Gly-Tyr <-> Glycine + L-Tyrosine in the cytosol. Gly-Try aminopeptidase (EC 3.4.11.2), encoded by (map [AZF00_RS12500] and map [AZF00_RS01785]) or AZF00_RS11175 or pepN [AZF00_RS06910].
- H2O + Gly-Gln <-> Glycine + L-Glutamine in the cytosol. aminopeptidase (EC 3.4.13.18), encoded by (map [AZF00_RS12500] and map [AZF00_RS01785]) or AZF00_RS11175 or pepN [AZF00_RS06910].
- H2O + Gly-Cys <-> Glycine + L-Cysteine in the cytosol. Gly-Cys aminopeptidase (EC 3.4.11.2), encoded by (map [AZF00_RS12500] and map [AZF00_RS01785]) or AZF00_RS11175 or pepN [AZF00_RS06910].
- H2O + gly-glu-L <-> L-Glutamate + Glycine in the cytosol. methionyl aminopeptidase, encoded by (map [AZF00_RS12500] and map [AZF00_RS01785]) or AZF00_RS11175 or pepN [AZF00_RS06910].
- ATP + L-Glutamate + 10-Formyltetrahydrofolate -> ADP + Phosphate + H+ + 10-Formyl-THF-L-glutamate in the cytosol. 10-Formyltetrahydrofolate:L-glutamate ligase (ADP-forming) (EC 6.3.2.12, 6.3.2.17), encoded by folC [AZF00_RS10510]. KEGG R01654.
- H2O + ala-L-glu-L <-> L-Glutamate + L-Alanine in the cytosol. methionyl aminopeptidase, encoded by (map [AZF00_RS12500] and map [AZF00_RS01785]) or AZF00_RS11175 or pepN [AZF00_RS06910].
- 2-Oxoglutarate + 4-Hydroxy-L-glutamate <-> L-Glutamate + 4-Hydroxy-2-oxoglutarate in the cytosol. 4-Hydroxy-L-glutamate:2-oxoglutarate aminotransferase (EC 2.6.1.23), encoded by AZF00_RS09685 and AZF00_RS15255 and AZF00_RS04500. KEGG R03266.
- L-Glutamate + H+ + L-3-Cyanoalanine -> H2O + CO2 + gamma-Glutamyl-3-aminopropiononitrile in the cytosol. gamma-glutamyltranspeptidase family protein (EC 2.3.2.2), encoded by ggt [AZF00_RS01025].
- H2O + ala-L-Thr-L <-> L-Alanine + L-Threonine in the cytosol. methionyl aminopeptidase, encoded by (map [AZF00_RS12500] and map [AZF00_RS01785]) or AZF00_RS11175 or pepN [AZF00_RS06910].
- H2O + Ala-Gln <-> L-Alanine + L-Glutamine in the cytosol. aminopeptidase (EC 3.4.13.18), encoded by (map [AZF00_RS12500] and map [AZF00_RS01785]) or AZF00_RS11175 or pepN [AZF00_RS06910].
- H2O + ala-L-asp-L <-> L-Alanine + L-Aspartate in the cytosol. aminopeptidase (EC 3.4.13.18), encoded by (map [AZF00_RS12500] and map [AZF00_RS01785]) or AZF00_RS11175 or pepN [AZF00_RS06910].
- H2O + Ala-His <-> L-Alanine + L-Histidine in the cytosol. aminopeptidase (EC 3.4.13.18), encoded by (map [AZF00_RS12500] and map [AZF00_RS01785]) or AZF00_RS11175 or pepN [AZF00_RS06910].
- H2O + H+ + met-L-ala-L <-> L-Alanine + L-Methionine in the cytosol. methionyl aminopeptidase, encoded by (map [AZF00_RS12500] and map [AZF00_RS01785]) or AZF00_RS11175 or pepN [AZF00_RS06910].
- H2O + Gly-Met <-> Glycine + L-Methionine in the cytosol. aminopeptidase (EC 3.4.13.18), encoded by (map [AZF00_RS12500] and map [AZF00_RS01785]) or AZF00_RS11175 or pepN [AZF00_RS06910].
- H2O + Gly-Leu <-> Glycine + L-Leucine in the cytosol. Gly-Leu aminopeptidase (EC 3.4.11.2), encoded by (map [AZF00_RS12500] and map [AZF00_RS01785]) or AZF00_RS11175 or pepN [AZF00_RS06910].
- H2O + gly-asn-L <-> Glycine + L-Asparagine in the cytosol. methionyl aminopeptidase, encoded by (map [AZF00_RS12500] and map [AZF00_RS01785]) or AZF00_RS11175 or pepN [AZF00_RS06910].
- Malonyl-acyl-carrierprotein- + 4-methyl-pentanoyl-ACP -> CO2 + ACP + 6-methyl-3-oxo-heptanoyl-ACP in the cytosol. 4-methyl-pentanoyl-ACP:malonyl-[acyl-carrier-protein] C-acyltransferase (decarboxylating) (EC 2.3.1.0), encoded by AZF00_RS06700 and fabF [AZF00_RS09515] and AZF00_RS00575 and AZF00_RS06795.
- NADPH + H+ + 6-methyl-3-oxo-heptanoyl-ACP <-> NADP + 6-methyl-3-hydroxy-heptanoyl-ACP in the cytosol. 6-methyl-3-oxo-heptanoyl-ACP:NADP+ oxidoreductase (EC 1.1.1.0), encoded by AZF00_RS16660 and AZF00_RS12060 and AZF00_RS14015 and AZF00_RS11260 and AZF00_RS05330 and AZF00_RS12915 and fabG [AZF00_RS09525] and AZF00_RS13235 and AZF00_RS12845 and AZF00_RS11410 and AZF00_RS02610 and AZF00_RS06245 and AZF00_RS13560 and AZF00_RS11440 and AZF00_RS14010 and AZF00_RS17850 and AZF00_RS03990 and AZF00_RS03850 and AZF00_RS02525 and AZF00_RS01770 and AZF00_RS13190 and AZF00_RS04075 and AZF00_RS07095 and AZF00_RS10805 and AZF00_RS09860 and AZF00_RS07065 and AZF00_RS12930 and AZF00_RS12865.
- NAD + TTP <-> NADP + H+ + dTDP in the cytosol. NAD kinase (dTTP) (EC 2.7.1.23), encoded by AZF00_RS06890.
- H2O + gly-pro-L -> Glycine + L-Proline in the cytosol. methionyl aminopeptidase, encoded by (map [AZF00_RS12500] and map [AZF00_RS01785]) or AZF00_RS11175 or pepN [AZF00_RS06910].
- O2 + 2 2-Methylbutyryl-CoA -> 2 H2O + 2 Tiglyl-CoA in the cytosol. (S)-2-methylbutanoyl-CoA:oxygen 2,3-oxidoreductase (EC 1.3.99.2), encoded by AZF00_RS00615 or (AZF00_RS11545 and AZF00_RS04025 and AZF00_RS06115 and AZF00_RS05295 and AZF00_RS01765 and AZF00_RS10320 and AZF00_RS02645 and AZF00_RS03780 and AZF00_RS04040 and AZF00_RS05705).
- ATP + CoA + fa4 -> PPi + AMP + fa4coa in the cytosol. FACOAL150(anteiso) (EC 6.2.1.3), encoded by AZF00_RS12285 and AZF00_RS03725 and AZF00_RS08075 and AZF00_RS06130 and AZF00_RS05245 and AZF00_RS18115 and AZF00_RS07610 and AZF00_RS03980 and AZF00_RS18065 and AZF00_RS12710 and AZF00_RS11310 and AZF00_RS01725 and AZF00_RS12790 and AZF00_RS17455 and AZF00_RS16165 and AZF00_RS02600.
- Malonyl-acyl-carrierprotein- + 6-methyl-heptanoyl-ACP -> CO2 + ACP + 8-methyl-3-oxo-nonanoyl-ACP in the cytosol. 6-methyl-heptanoyl-ACP:malonyl-[acyl-carrier-protein] C-acyltransferase (decarboxylating) (EC 2.3.1.0), encoded by AZF00_RS06700 and fabF [AZF00_RS09515] and AZF00_RS00575 and AZF00_RS06795.
- NADPH + H+ + 8-methyl-3-oxo-nonanoyl-ACP <-> NADP + 8-methyl-3-hydroxy-nonanoyl-ACP in the cytosol. 8-methyl-3-oxo-nonanoyl-ACP:NADP+ oxidoreductase (EC 1.1.1.0), encoded by AZF00_RS16660 and AZF00_RS12060 and AZF00_RS14015 and AZF00_RS11260 and AZF00_RS05330 and AZF00_RS12915 and fabG [AZF00_RS09525] and AZF00_RS13235 and AZF00_RS12845 and AZF00_RS11410 and AZF00_RS02610 and AZF00_RS06245 and AZF00_RS13560 and AZF00_RS11440 and AZF00_RS14010 and AZF00_RS17850 and AZF00_RS03990 and AZF00_RS03850 and AZF00_RS02525 and AZF00_RS01770 and AZF00_RS13190 and AZF00_RS04075 and AZF00_RS07095 and AZF00_RS10805 and AZF00_RS09860 and AZF00_RS07065 and AZF00_RS12930 and AZF00_RS12865.
- ATP + H2CO3 + AIR -> ADP + Phosphate + H+ + 5'-Phosphoribosyl-4-carboxy-5-aminoimidazole in the cytosol. NCAIR synthetase and NCAIR mutase, encoded by purK [AZF00_RS16320] and purE [AZF00_RS16315].
- H2O + AIR <-> 0.5 O2 + Phosphate + H+ + Glycolaldehyde + Toxopyrimidine in the cytosol. 4-amino-5-hydroxymethyl-2-methylpyrimidine synthetase, encoded by thiC [AZF00_RS16810].
- NH3 + H2O2 + Glycolaldehyde -> H2O + O2 + Aminoethanol in the cytosol. Ethanolamine:oxygen oxidoreductase (deaminating) (EC 1.4.3.8), no gene assigned. KEGG R01469.
- Acetyl-CoA + Carboxybiotin-carboxyl-carrier protein -> Malonyl-CoA + Holo-[carboxylase] in the cytosol. Acetyl-CoA:carbon-dioxide ligase (ADP-forming) (EC 6.4.1.2), encoded by accD [AZF00_RS10515] and accA [AZF00_RS12415]. KEGG R04386.
- H+ + dATP + GMP <-> GDP + dADP in the cytosol. guanylate kinase (GMP:dATP), encoded by gmk [AZF00_RS17965].
- -> RNA transcription in the cytosol. RNA transcription, encoded by trmD [AZF00_RS07375] and rpoD [AZF00_RS13760] and AZF00_RS13715 and rnpA [AZF00_RS18705] and nusA [AZF00_RS03475] and rpoC [AZF00_RS02115] and AZF00_RS02260 and rpoB [AZF00_RS02110] and rnc [AZF00_RS07200] and AZF00_RS01570.
- O2 + 4 H+ + 4 Cytochrome c2+ <-> 2 H2O + 4 Cytochrome c3+ in the cytosol. Ferrocytochrome-c:oxygen oxidoreductase (EC 1.7.2.1, 1.9.3.1), encoded by AZF00_RS11390 or coxB [AZF00_RS00090] or AZF00_RS11385 or AZF00_RS11395 or ctaD [AZF00_RS00095] or AZF00_RS11380 or (AZF00_RS03910 and AZF00_RS00105). KEGG R00081.
- H2O + NAD + Aminoacetaldehyde -> NADH + Glycine + 2 H+ in the cytosol. aldehyde dehydrogenase (aminoacetaldehyde, NAD), encoded by AZF00_RS15565 and AZF00_RS17115 and AZF00_RS17805 and AZF00_RS02795 and AZF00_RS10330 and AZF00_RS01705 and AZF00_RS04000 and AZF00_RS05725 and AZF00_RS13940.
- H2O + Ala-Leu -> L-Alanine + L-Leucine in the cytosol. aminopeptidase (EC 3.4.13.18), encoded by (map [AZF00_RS12500] and map [AZF00_RS01785]) or AZF00_RS11175 or pepN [AZF00_RS06910].
- ATP + CoA + fa12 -> PPi + AMP + fa12coa in the cytosol. FACOAL170(anteiso) (EC 6.2.1.3), encoded by AZF00_RS12285 and AZF00_RS03725 and AZF00_RS08075 and AZF00_RS06130 and AZF00_RS05245 and AZF00_RS18115 and AZF00_RS07610 and AZF00_RS03980 and AZF00_RS18065 and AZF00_RS12710 and AZF00_RS11310 and AZF00_RS01725 and AZF00_RS12790 and AZF00_RS17455 and AZF00_RS16165 and AZF00_RS02600.
- O2 + 2-Octaprenyl-6-methoxyphenol -> H2O + 2-Octaprenyl-6-methoxy-1,4-benzoquinone in the cytosol. 2-octaprenyl-6-methoxyphenol hydroxylase, encoded by ubiH [AZF00_RS16590].
- -> Protein biosynthesis in the cytosol. Protein biosynthesis, encoded by rpsJ [AZF00_RS02140] and rpsN [AZF00_RS02210] and rpsH [AZF00_RS02215] and rpsD [AZF00_RS02255] and rpsM [AZF00_RS02245] and gatA [AZF00_RS14820] and tyrS [AZF00_RS02005] and thrS [AZF00_RS06645] and leuS [AZF00_RS14995] and rpsB [AZF00_RS12495] and rplB [AZF00_RS02160] and rpsK [AZF00_RS02250] and rpmB [AZF00_RS17690] and rplO [AZF00_RS02235] and rplI [AZF00_RS04205] and rpsT [AZF00_RS02350] and rpmE [AZF00_RS16930] and rplL [AZF00_RS02105] and rplA [AZF00_RS02095] and rpsC [AZF00_RS02175] and lysS [AZF00_RS10275] and rplT [AZF00_RS06660] and rpmA [AZF00_RS02335] and rplJ [AZF00_RS02100] and AZF00_RS11190 and rplP [AZF00_RS02180] and rpmC [AZF00_RS02185] and gltX [AZF00_RS07665] and rplC [AZF00_RS02145] and trpS [AZF00_RS07290] and rpsI [AZF00_RS14660] and rpsO [AZF00_RS03495] and rpsU [AZF00_RS13745] and rpsF [AZF00_RS04190] and cysS [AZF00_RS10110] and argS [AZF00_RS16955] and rplX [AZF00_RS02200] and rpsE [AZF00_RS02230] and tilS [AZF00_RS12410] and rpsR [AZF00_RS04195] and rpmF [AZF00_RS09540] and gatB [AZF00_RS14825] and rpsS [AZF00_RS02165] and rplF [AZF00_RS02220] and serS [AZF00_RS08370] and rplU [AZF00_RS02330] and ileS [AZF00_RS14255] and hisS [AZF00_RS12335] and rplD [AZF00_RS02150] and rpsG [AZF00_RS02125] and fmt [AZF00_RS18780] and rplS [AZF00_RS07380] and alaS [AZF00_RS06330] and glyQ [AZF00_RS18740] and rplQ [AZF00_RS02265] and rpmG [AZF00_RS17685] and rplW [AZF00_RS02155] and rpsL [AZF00_RS02120] and rplV [AZF00_RS02170] and rpmI [AZF00_RS06655] and glyS [AZF00_RS18735] and rplN [AZF00_RS02195] and rplE [AZF00_RS02205] and pheT [AZF00_RS06670] and gatC [AZF00_RS14815] and rplR [AZF00_RS02225] and rpsP [AZF00_RS07365] and metG [AZF00_RS05110] and rplM [AZF00_RS14665] and aspS [AZF00_RS05600] and pheS [AZF00_RS06665] and rpsQ [AZF00_RS02190].
- Malonyl-acyl-carrierprotein- + 12-methyl-tridecanoyl-ACP -> CO2 + ACP + 14-methyl-3-oxo-pentadecanoyl-ACP in the cytosol. 12-methyl-tridecanoyl-ACP:malonyl-[acyl-carrier-protein] C-acyltransferase (decarboxylating) (EC 2.3.1.0), encoded by AZF00_RS06700 and fabF [AZF00_RS09515] and AZF00_RS00575 and AZF00_RS06795.
- NADPH + H+ + 14-methyl-3-oxo-pentadecanoyl-ACP <-> NADP + 14-methyl-3-hydroxy-pentadecanoyl-ACP in the cytosol. 14-methyl-3-oxo-pentadecanoyl-ACP:NADP+ oxidoreductase (EC 1.1.1.0), encoded by AZF00_RS16660 and AZF00_RS12060 and AZF00_RS14015 and AZF00_RS11260 and AZF00_RS05330 and AZF00_RS12915 and fabG [AZF00_RS09525] and AZF00_RS13235 and AZF00_RS12845 and AZF00_RS11410 and AZF00_RS02610 and AZF00_RS06245 and AZF00_RS13560 and AZF00_RS11440 and AZF00_RS17850 and AZF00_RS14010 and AZF00_RS03990 and AZF00_RS03850 and AZF00_RS02525 and AZF00_RS01770 and AZF00_RS13190 and AZF00_RS04075 and AZF00_RS07095 and AZF00_RS10805 and AZF00_RS09860 and AZF00_RS07065 and AZF00_RS12930 and AZF00_RS12865.
- NADH + H+ + (2E)-Decenoyl-CoA -> NAD + Decanoyl-CoA in the cytosol. acyl-CoA dehydrogenase (decanoyl-CoA), encoded by AZF00_RS00615.
- ATP + D-Fructose <-> ADP + H+ + D-fructose-6-phosphate in the cytosol. ATP:D-fructose 6-phosphotransferase (EC 2.7.1.1, 2.7.1.4), encoded by AZF00_RS13060. KEGG R00760.
- D-mannose-6-phosphate <-> D-fructose-6-phosphate in the cytosol. D-mannose-6-phosphate aldose-ketose-isomerase (EC 5.3.1.8), encoded by AZF00_RS01190. KEGG R00772.
- D-glucose-6-phosphate <-> D-fructose-6-phosphate in the cytosol. D-glucose-6-phosphate aldose-ketose-isomerase (EC 5.3.1.9), encoded by pgi [AZF00_RS13055] and pgi [AZF00_RS02320]. KEGG R00771.
- ALCTT <-> 2-Oxo-3-hydroxyisovalerate in the cytosol. 2-Acetolactate methylmutase (EC 5.4.99.3), encoded by ilvC [AZF00_RS13895]. KEGG R03052.
- hexadecanoyl-acp + Malonyl-acyl-carrierprotein- -> CO2 + ACP + 3-Oxooctodecanoyl-ACP in the cytosol. 3-Oxooctodecanoyl-ACP:malonyl-[acyl-carrier-protein] C-acyltransferase (decarboxylating) (EC 2.3.1.0), encoded by AZF00_RS00575 and fabF [AZF00_RS09515] and AZF00_RS06700 and AZF00_RS06795.
- NADPH + H+ + 3-Oxooctodecanoyl-ACP <-> NADP + 3-Hydroxyoctodecanoyl-ACP in the cytosol. 3-Hydroxyoctodecanoyl-ACP:NADP+ oxidoreductase (EC 1.1.1.0), encoded by AZF00_RS16660 and AZF00_RS12060 and AZF00_RS14015 and AZF00_RS11260 and AZF00_RS05330 and AZF00_RS12915 and fabG [AZF00_RS09525] and AZF00_RS13235 and AZF00_RS12845 and AZF00_RS11410 and AZF00_RS02610 and AZF00_RS06245 and AZF00_RS13560 and AZF00_RS11440 and AZF00_RS17850 and AZF00_RS14010 and AZF00_RS03990 and AZF00_RS02525 and AZF00_RS03850 and AZF00_RS01770 and AZF00_RS13190 and AZF00_RS04075 and AZF00_RS07095 and AZF00_RS10805 and AZF00_RS09860 and AZF00_RS07065 and AZF00_RS12930 and AZF00_RS12865.
- H2O + 5-Hydroxyisourate -> CO2 + H+ + (R)-Allantoin in the cytosol. rxn04132, no gene assigned. KEGG R06063.
- ATP + CoA + fa1 -> PPi + AMP + fa1coa in the cytosol. FACOAL140(ISO) (EC 6.2.1.3), encoded by AZF00_RS12285 and AZF00_RS03725 and AZF00_RS08075 and AZF00_RS06130 and AZF00_RS05245 and AZF00_RS18115 and AZF00_RS07610 and AZF00_RS03980 and AZF00_RS18065 and AZF00_RS12710 and AZF00_RS11310 and AZF00_RS01725 and AZF00_RS12790 and AZF00_RS17455 and AZF00_RS16165 and AZF00_RS02600.
- H2O + alpha-Methyl-D-glucoside <-> D-Glucose + Methanol in the cytosol. beta-glucosidase (methyl-alpha-D-glucoside) (EC 3.2.1.21), encoded by AZF00_RS08195.
- H2O + beta-Methylglucoside <-> D-Glucose + Methanol in the cytosol. beta-glucosidase (EC 3.2.1.21), encoded by AZF00_RS08195.
- H2O + Glycerone-phosphate -> Phosphate + Glycerone in the cytosol. Glycerone phosphate phosphohydrolase (alkaline optimum) (EC 3.1.3.1, 3.1.3.2), encoded by AZF00_RS13655 and AZF00_RS13645 and AZF00_RS05180 and AZF00_RS15390. KEGG R01010.
- H+ + Glycerol-3-phosphate + Palmitoyl-CoA -> CoA + 1-hexadecanoyl-sn-glycerol 3-phosphate in the cytosol. glycerol-3-phosphate: acyl-coa acyltransferase (16:0) (EC 2.3.1.15), encoded by (AZF00_RS01680 and AZF00_RS04050 and plsB [AZF00_RS05385]) or plsX [AZF00_RS09535].
- Palmitoyl-CoA + 1-hexadecanoyl-sn-glycerol 3-phosphate -> CoA + 1,2-dihexadecanoyl-sn-glycerol 3-phosphate in the cytosol. palmitoyl-1-acylglycerol-3-phosphate O-acyltransferase (EC 2.3.1.51), encoded by AZF00_RS04070 and AZF00_RS18730 and AZF00_RS01685.
- 4a-Hydroxytetrahydrobiopterin <-> H2O + Dihydrobiopterin in the cytosol. 4a-hydroxytetrahydrobiopterin hydro-lyase (EC 4.2.1.96), encoded by AZF00_RS09615. KEGG R04734.
- ATP + CoA + fa11 -> PPi + AMP + fa11coa in the cytosol. FACOAL170(ISO) (EC 6.2.1.3), encoded by AZF00_RS03725 and AZF00_RS08075 and AZF00_RS05245 and AZF00_RS06130 and AZF00_RS18115 and AZF00_RS07610 and AZF00_RS17455 and AZF00_RS03980 and AZF00_RS18065 and AZF00_RS12710 and AZF00_RS11310 and AZF00_RS01725 and AZF00_RS12790 and AZF00_RS12285 and AZF00_RS16165 and AZF00_RS02600.
- ATP + CoA + fa3 -> PPi + AMP + fa3coa in the cytosol. FACOAL150(ISO) (EC 6.2.1.3), encoded by AZF00_RS12285 and AZF00_RS03725 and AZF00_RS08075 and AZF00_RS06130 and AZF00_RS05245 and AZF00_RS18115 and AZF00_RS07610 and AZF00_RS03980 and AZF00_RS18065 and AZF00_RS12710 and AZF00_RS11310 and AZF00_RS01725 and AZF00_RS12790 and AZF00_RS17455 and AZF00_RS16165 and AZF00_RS02600.
- NAD + Dihydrolipoamide <-> NADH + H+ + Lipoamide in the cytosol. Dihydrolipoamide:NAD+ oxidoreductase (EC 1.8.1.4), encoded by lpdA [AZF00_RS09815]. KEGG R01698.
- NADH + H+ + (2E)-Dodecenoyl-CoA -> NAD + Lauroyl-CoA in the cytosol. acyl-CoA dehydrogenase (dodecanoyl-CoA), encoded by AZF00_RS00615.
- H2O + 5-Hydroxyisourate -> CO2 + H+ + Allantoin in the cytosol. rxn04133, no gene assigned. KEGG R06064.
- H2O + Acetamide -> NH3 + Acetate in the cytosol. Acetamide amidohydrolase (EC 3.5.1.4), encoded by AZF00_RS15260. KEGG R00321.
- Malonyl-acyl-carrierprotein- + 8-methyl-nonanoyl-ACP -> CO2 + ACP + 10-methyl-3-oxo-undecanoyl-ACP in the cytosol. 8-methyl-nonanoyl-ACP:malonyl-[acyl-carrier-protein] C-acyltransferase (decarboxylating) (EC 2.3.1.0), encoded by AZF00_RS06700 and fabF [AZF00_RS09515] and AZF00_RS00575 and AZF00_RS06795.
- NADPH + H+ + 10-methyl-3-oxo-undecanoyl-ACP <-> NADP + 10-methyl-3-hydroxy-undecanoyl-ACP in the cytosol. 10-methyl-3-oxo-undecanoyl-ACP:NADP+ oxidoreductase (EC 1.1.1.0), encoded by AZF00_RS16660 and AZF00_RS12060 and AZF00_RS14015 and AZF00_RS11260 and AZF00_RS05330 and AZF00_RS12915 and fabG [AZF00_RS09525] and AZF00_RS13235 and AZF00_RS12845 and AZF00_RS11410 and AZF00_RS02610 and AZF00_RS06245 and AZF00_RS13560 and AZF00_RS11440 and AZF00_RS14010 and AZF00_RS17850 and AZF00_RS03990 and AZF00_RS02525 and AZF00_RS03850 and AZF00_RS01770 and AZF00_RS13190 and AZF00_RS04075 and AZF00_RS07095 and AZF00_RS10805 and AZF00_RS09860 and AZF00_RS07065 and AZF00_RS12930 and AZF00_RS12865.
- NADP + Protein dithiol <-> NADPH + H+ + Protein disulfide in the cytosol. protein-dithiol:NADP+ oxidoreductase (EC 1.8.1.8), encoded by AZF00_RS04980. KEGG R03914.
- O2 + 2 Isobutyryl-CoA -> 2 H2O + 2 Methacrylyl-CoA in the cytosol. 2-Methylpropanoyl-CoA:oxygen 2,3-oxidoreductase (EC 1.3.99.2), encoded by AZF00_RS11545 and AZF00_RS06115 and AZF00_RS04025 and AZF00_RS01765 and AZF00_RS05295 and AZF00_RS10320 and AZF00_RS02645 and AZF00_RS03780 and AZF00_RS04040 and AZF00_RS05705.
- Malonyl-acyl-carrierprotein- + 10-methyl-undecanoyl-ACP -> CO2 + ACP + 12-methyl-3-oxo-tridecanoyl-ACP in the cytosol. 10-methyl-undecanoyl-ACP:malonyl-[acyl-carrier-protein] C-acyltransferase (decarboxylating) (EC 2.3.1.0), encoded by AZF00_RS00575 and fabF [AZF00_RS09515] and AZF00_RS06700 and AZF00_RS06795.
- NADPH + H+ + 12-methyl-3-oxo-tridecanoyl-ACP <-> NADP + 12-methyl-3-hydroxy-tridecanoyl-ACP in the cytosol. 12-methyl-3-oxo-tridecanoyl-ACP:NADP+ oxidoreductase (EC 1.1.1.0), encoded by AZF00_RS16660 and AZF00_RS12060 and AZF00_RS14015 and AZF00_RS11260 and AZF00_RS05330 and AZF00_RS12915 and fabG [AZF00_RS09525] and AZF00_RS13235 and AZF00_RS12845 and AZF00_RS11410 and AZF00_RS02610 and AZF00_RS06245 and AZF00_RS13560 and AZF00_RS11440 and AZF00_RS14010 and AZF00_RS17850 and AZF00_RS03990 and AZF00_RS03850 and AZF00_RS02525 and AZF00_RS01770 and AZF00_RS13190 and AZF00_RS04075 and AZF00_RS07095 and AZF00_RS10805 and AZF00_RS09860 and AZF00_RS07065 and AZF00_RS12930 and AZF00_RS12865.
- NAD + 4-Hydroxy-benzylalcohol -> NADH + H+ + p-Hydroxybenzaldehyde in the cytosol. 4-hydroxy-benzyl-alcohol dehydrogenase, no gene assigned.
- 2-Oxoglutarate + H+ + Isochorismate -> CO2 + Pyruvate + SHCHC in the cytosol. menaquinone biosynthesis protein-related (EC 2.5.1.64, 4.1.1.71, 4.1.3.-), no gene assigned.
- TPP + ALCTT <-> Pyruvate + 2-Hydroxyethyl-ThPP in the cytosol. 2-Acetolactate pyruvate-lyase (carboxylating) (EC 2.2.1.6), encoded by AZF00_RS14105 and ilvN [AZF00_RS14100]. KEGG R03050.
- 2-Oxobutyrate + 2-Hydroxyethyl-ThPP <-> TPP + 2-Aceto-2-hydroxybutanoate in the cytosol. (S)-2-Aceto-2-hydroxybutanoate pyruvate-lyase (carboxylating) (EC 2.2.1.6), encoded by AZF00_RS14105 and ilvN [AZF00_RS14100]. KEGG R04673.
- H+ + 5-Methylthioadenosine + L-Homoserine -> H2O + S-Adenosyl-L-methionine in the cytosol. S-Adenosyl-L-methionine hydrolase (EC 3.3.1.2), no gene assigned. KEGG R00175.
- H2O + trdox + Peptide-L-methionine <-> trdrd + Peptide-L-methionine (R)-S-oxide in the cytosol. peptide-methionine:thioredoxin-disulfide S-oxidoreductase (EC 1.8.4.12), encoded by msrB [AZF00_RS09680]. KEGG R07607.
- H2O2 + trdrd -> 2 H2O + trdox in the cytosol. hydrogen peroxide reductase (thioredoxin) (EC 1.11.1.-), encoded by trxA [AZF00_RS00670] and trxC [AZF00_RS05000].